SRR22360846_bin.1 (ParkinsonLab/Chicken_microbiome): Bifidobacterium shunt
Organism: an organism or community that the file does not name
30 reactions and 11 genes.

- ATP + Acetate <=> ADP + Acetylphosphate in the cytosol. ATP:acetate phosphotransferase (EC 2.7.2.1), encoded by k141_2448_13466_14638. KEGG R00315; MetaNetX MNXR95269.
- 2-Phospho-D-glycerate <=> H2O + Phosphoenolpyruvate in the cytosol. 2-phospho-D-glycerate hydro-lyase (phosphoenolpyruvate-forming) (EC 4.2.1.11), encoded by k141_96769_10179_8965. KEGG R00658; MetaNetX MNXR97932.
- H+ + ADP + Phosphoenolpyruvate => ATP + Pyruvate in the cytosol. ATP:pyruvate 2-O-phosphotransferase (EC 2.7.1.40), encoded by k141_24526_3575_4972 or k141_39145_1556_165. KEGG R00200; MetaNetX MNXR103371.
- NAD + L-Lactate <=> H+ + Pyruvate + NADH in the cytosol. (S)-Lactate:NAD+ oxidoreductase (EC 1.1.1.27), encoded by k141_95332_74570_75460. KEGG R00703; MetaNetX MNXR101040.
- H+ + Phosphoenolpyruvate + GDP => Pyruvate + GTP in the cytosol. GTP:pyruvate 2-O-phosphotransferase (EC 2.7.1.40), encoded by k141_24526_3575_4972 or k141_39145_1556_165. KEGG R00430; MetaNetX MNXR100460.
- H+ + Phosphoenolpyruvate + CDP => Pyruvate + CTP in the cytosol. CTP:pyruvate 2-O-phosphotransferase (EC 2.7.1.40), encoded by k141_24526_3575_4972 or k141_39145_1556_165. KEGG R00572; MetaNetX MNXR103373.
- H+ + Phosphoenolpyruvate + UDP => Pyruvate + UTP in the cytosol. UTP:pyruvate 2-O-phosphotransferase (EC 2.7.1.40), encoded by k141_24526_3575_4972 or k141_39145_1556_165. KEGG R00659; MetaNetX MNXR103372.
- H+ + Phosphoenolpyruvate + IDP => Pyruvate + ITP in the cytosol. ITP:pyruvate 2-O-phosphotransferase (EC 2.7.1.40), encoded by k141_24526_3575_4972 or k141_39145_1556_165. KEGG R00724; MetaNetX MNXR103374.
- H+ + Phosphoenolpyruvate + dADP => Pyruvate + dATP in the cytosol. dATP:pyruvate 2-O-phosphotransferase (EC 2.7.1.40), encoded by k141_24526_3575_4972 or k141_39145_1556_165. KEGG R01138; MetaNetX MNXR97145.
- H+ + Phosphoenolpyruvate + dGDP => Pyruvate + dGTP in the cytosol. dGTP:pyruvate 2-O-phosphotransferase (EC 2.7.1.40), encoded by k141_24526_3575_4972 or k141_39145_1556_165. KEGG R01858; MetaNetX MNXR95613.
- H+ + Phosphoenolpyruvate + NDP => Pyruvate + NTP in the cytosol. NTP:pyruvate O2-phosphotransferase (EC 2.7.1.40), encoded by k141_24526_3575_4972 or k141_39145_1556_165. KEGG R02320; MetaNetX MNXR107441.
- D-glucose-6-phosphate <=> D-fructose-6-phosphate in the cytosol. D-glucose-6-phosphate aldose-ketose-isomerase (EC 5.3.1.9), encoded by k141_12573_76096_75053. KEGG R00771; MetaNetX MNXR106678.
- D-fructose-6-phosphate + Glyceraldehyde3-phosphate <=> D-Xylulose5-phosphate + D-Erythrose4-phosphate in the cytosol. D-Fructose 6-phosphate:D-glyceraldehyde-3-phosphate glycolaldehyde transferase (EC 2.2.1.1), encoded by k141_14687_7151_9106. KEGG R01067; MetaNetX MNXR106812.
- Phosphate + D-Xylulose5-phosphate => H2O + Acetylphosphate + Glyceraldehyde3-phosphate in the cytosol. D-Xylulose 5-phosphate D-glyceraldehyde-3-phosphate-lyase (adding phosphate; acetyl-phosphate-forming) (EC 4.1.2.9), encoded by k141_97078_47174_49492. KEGG R01621; MetaNetX MNXR107093.
- Phosphate + NAD + Glyceraldehyde3-phosphate <=> H+ + NADH + 1,3-Bisphospho-D-glycerate in the cytosol. D-Glyceraldehyde-3-phosphate:NAD+ oxidoreductase(phosphorylating) (EC 1.2.1.12), encoded by k141_52448_11726_12724. KEGG R01061; MetaNetX MNXR100040.
- ATP + 3-Phosphoglycerate <=> ADP + 1,3-Bisphospho-D-glycerate in the cytosol. ATP:3-phospho-D-glycerate 1-phosphotransferase (EC 2.7.2.3), encoded by k141_52448_13209_14384. KEGG R01512; MetaNetX MNXR102538.
- Glyceraldehyde3-phosphate + Sedoheptulose7-phosphate <=> ribose-5-phosphate + D-Xylulose5-phosphate in the cytosol. Sedoheptulose-7-phosphate:D-glyceraldehyde-3-phosphate glycolaldehyde transferase (EC 2.2.1.1), encoded by k141_14687_7151_9106. MetaNetX MNXR107105.
- ribose-5-phosphate + Aminofructose 6-phosphate <=> Sedoheptulose7-phosphate + Iminoerythrose 4-phosphate in the cytosol. sedoheptulose-7-phosphate:D-glyceraldehyde-3-phosphate glycolaldehydetransferase (EC 2.2.1.1), encoded by k141_14687_7151_9106. MetaNetX MNXR110376.
- Sedoheptulose7-phosphate + TPP <=> ribose-5-phosphate + 2-(1,2-Dihydroxyethyl)-TPP in the cytosol. D-Sedoheptulose-7-phosphate:thiamin diphosphate glycolaldehydetransferase (EC 2.2.1.1), encoded by k141_14687_7151_9106. MetaNetX MNXR110600.
- D-Xylulose5-phosphate + TPP <=> Glyceraldehyde3-phosphate + 2-(1,2-Dihydroxyethyl)-TPP in the cytosol. D-xylulose-5-phosphate:thiamin diphosphate glycolaldehydetransferase (EC 2.2.1.1), encoded by k141_14687_7151_9106. KEGG R06861; MetaNetX MNXR110598.
- Glyceraldehyde3-phosphate + Sedoheptulose7-phosphate <=> D-Xylulose5-phosphate + alpha-D-Ribose 5-phosphate in the cytosol. Sedoheptulose-7-phosphate:D-glyceraldehyde-3-phosphate glycolaldehyde transferase (EC 2.2.1.1), encoded by k141_14687_7151_9106.
- Glyceraldehyde3-phosphate + 6-O-phosphonato-beta-D-fructofuranose <=> D-Xylulose5-phosphate + D-Erythrose4-phosphate in the cytosol. beta-D-Fructose 6-phosphate:D-glyceraldehyde-3-phosphate glycolaldehyde transferase (EC 2.2.1.1), encoded by k141_14687_7151_9106.
- Aminofructose 6-phosphate + alpha-D-Ribose 5-phosphate <=> Sedoheptulose7-phosphate + Iminoerythrose 4-phosphate in the cytosol. sedoheptulose-7-phosphate:D-glyceraldehyde-3-phosphate glycolaldehydetransferase (EC 2.2.1.1), encoded by k141_14687_7151_9106.
- Sedoheptulose7-phosphate + TPP <=> 2-(1,2-Dihydroxyethyl)-TPP + alpha-D-Ribose 5-phosphate in the cytosol. D-Sedoheptulose-7-phosphate:thiamin diphosphate glycolaldehydetransferase (EC 2.2.1.1), encoded by k141_14687_7151_9106.
- beta-D-Glucose 6-phosphate <=> D-fructose-6-phosphate in the cytosol. beta-D-Glucose 6-phosphate ketol-isomerase (EC 5.3.1.9), encoded by k141_12573_76096_75053.
- 2-Phospho-D-glycerate <=> 3-Phosphoglycerate in the cytosol. 2-Phospho-D-glycerate 2,3-phosphomutase (EC 5.4.2.11, 3.1.3.13), encoded by k141_45349_37604_38281. KEGG R01518; MetaNetX MNXR102547.
- D-glucose-6-phosphate <=> beta-D-Glucose 6-phosphate in the cytosol. alpha-D-Glucose 6-phosphate ketol-isomerase (EC 5.3.1.9), encoded by k141_12573_76096_75053.
- NAD + 3-Mercaptolactate <=> H+ + NADH + Mercaptopyruvate in the cytosol. 3-Mercaptolactate:NAD+ oxidoreductase (EC 1.1.1.27), encoded by k141_95332_74570_75460. KEGG R03104; MetaNetX MNXR107949.
- 3-Phospho-D-erythronate <=> H2O + Phosphoenol-4-deoxy-3-tetrulosonate in the cytosol. 3-Phospho-D-erythronate hydro-lyase (EC 4.2.1.11), encoded by k141_96769_10179_8965. KEGG R04206; MetaNetX MNXR108733.
- 6-O-phosphonato-alpha-D-glucopyranose <=> 6-O-phosphonato-beta-D-fructofuranose in the cytosol. alpha-D-Glucose 6-phosphate ketol-isomerase (EC 5.3.1.9), encoded by k141_12573_76096_75053.